Cardiolipin Biosynthesis CL(18:1(9Z)/20:3(11Z,14Z,17Z)/18:4(6Z,9Z,12Z,15Z)/22:5(4Z,7Z,10Z,13Z,16Z)) (PW217127)

Organism: Homo sapiens
Category: Metabolic

Description:
Cardiolipin (CL) is an important component of the inner mitochondrial membrane where it constitutes about 20% of the total lipid composition. It is essential for the optimal function of numerous enzymes that are involved in mitochondrial energy metabolism (Wikipedia). Cardiolipin biosynthesis occurs mainly in the mitochondria, but there also exists an alternative synthesis route for CDP-diacylglycerol that takes place in the endoplasmic reticulum. This second route may supplement this pathway. All membrane-localized enzymes are coloured dark green in the image. First, dihydroxyacetone phosphate (or glycerone phosphate) from glycolysis is used by the cytosolic enzyme glycerol-3-phosphate dehydrogenase [NAD(+)] to synthesize sn-glycerol 3-phosphate. Second, the mitochondrial outer membrane enzyme glycerol-3-phosphate acyltransferase esterifies an acyl-group to the sn-1 position of sn-glycerol 3-phosphate to form 1-acyl-sn-glycerol 3-phosphate (lysophosphatidic acid or LPA). Third, the enzyme 1-acyl-sn-glycerol-3-phosphate acyltransferase converts LPA into phosphatidic acid (PA or 1,2-diacyl-sn-glycerol 3-phosphate) by esterifying an acyl-group to the sn-2 position of the glycerol backbone. PA is then transferred to the inner mitochondrial membrane to continue cardiolipin synthesis. Fourth, magnesium-dependent phosphatidate cytidylyltransferase catalyzes the conversion of PA into CDP-diacylglycerol. Fifth, CDP-diacylglycerol--glycerol-3-phosphate 3-phosphatidyltransferase synthesizes phosphatidylglycerophosphate (PGP). Sixth, phosphatidylglycerophosphatase and protein-tyrosine phosphatase dephosphorylates PGP to form phosphatidylglycerol (PG). Last, cardiolipin synthase catalyzes the synthesis of cardiolipin by transferring a phosphatidyl group from a second CDP-diacylglycerol to PG. It requires a divalent metal cation cofactor.

Proteins:
Glycerol-3-phosphate dehydrogenase [NAD(+)], cytoplasmic (GPD1, P21695); 1-Acyl-sn-glycerol-3-phosphate acyltransferase epsilon (AGPAT5, Q9NUQ2); Phosphatidate cytidylyltransferase 2 (CDS2, O95674); CDP-diacylglycerol--glycerol-3-phosphate 3-phosphatidyltransferase, mitochondrial (PGS1, Q32NB8); Phosphatidylglycerophosphatase and protein-tyrosine phosphatase 1 (PTPMT1, Q8WUK0); Cardiolipin synthase (CRLS1, Q9UJA2); Glycerol-3-phosphate acyltransferase

Genes in the diagram:
GPAM

Metabolites:
Coenzyme A; Cytidine monophosphate; Cytidine triphosphate; Dihydroxyacetone phosphate; Eicosatrienoyl-CoA; Glycerol 3-phosphate; Hydrogen Ion; LysoPA(18:1(9Z)/0:0); NAD; NADH; Oleoyl-CoA; PG(16:0/16:0); Phosphate; Pyrophosphate; Water

Reactions among these elements:
1. Dihydroxyacetone phosphate + NADH => Glycerol 3-phosphate + NAD; enzyme: Glycerol-3-phosphate dehydrogenase [NAD(+)], cytoplasmic (GPD1)
2. Oleoyl-CoA + Glycerol 3-phosphate => Coenzyme A + LysoPA(18:1(9Z)/0:0); enzyme: Glycerol-3-phosphate acyltransferase (GPAM), glycerol-3-phosphate acyltransferase

References:
PMID 16678169, PMID 21173190, PMID 22409430, PMID 18238778